Organism: Homo sapiens
Category: Metabolic

Description:
A triglyceride (TG, triacylglycerol, TAG, or triacylglyceride) is an ester derived from glycerol and three fatty acids. Triglycerides are the main constituents of body fat in humans and other animals, as well as vegetable fat. They are also present in the blood to enable the bidirectional transference of adipose fat and blood glucose from the liver, and are a major component of human skin oils. (Wikipedia) De novo biosynthesis of triglycerides is also known as the phosphatidic acid pathway, and it is mainly associated with the liver and adipose tissue. All membrane-localized enzymes are coloured dark green in the image. First, dihydroxyacetone phosphate (or glycerone phosphate) from glycolysis is used by the cytosolic enzyme glycerol-3-phosphate dehydrogenase [NAD(+)] to synthesize sn-glycerol 3-phosphate. Second, the mitochondrial outer membrane enzyme glycerol-3-phosphate acyltransferase esterifies an acyl-group to the sn-1 position of sn-glycerol 3-phosphate to form 1-acyl-sn-glycerol 3-phosphate (lysophosphatidic acid or LPA). The next three steps are localized to the endoplasmic reticulum membrane. The enzyme 1-acyl-sn-glycerol-3-phosphate acyltransferase converts LPA into phosphatidic acid (1,2-diacyl-sn-glycerol 3-phosphate) by esterifying an acyl-group to the sn-2 position of the glycerol backbone. Next, magnesium-dependent phosphatidate phosphatase catalyzes the conversion of phosphatidic acid into diacylglycerol. Last, the enzyme diacylglycerol O-acyltransferase synthesizes triacylglycerol from diacylglycerol and a fatty acyl-CoA.

Reactions and transport:
1. NADH + Dihydroxyacetone phosphate + Hydrogen Ion => NAD + Glycerol 3-phosphate; catalysed by Glycerol-3-phosphate dehydrogenase [NAD(+)], cytoplasmic (GPD1)
2. Isoeicosanoyl-CoA + Glycerol 3-phosphate => Coenzyme A + LPA(i-20:0/0:0); catalysed by Glycerol-3-phosphate acyltransferase 1, mitochondrial (GPAM)
3. LPA(i-20:0/0:0) + Pentadecanoyl-CoA => Coenzyme A + PA(i-20:0/15:0); catalysed by 1-acyl-sn-glycerol-3-phosphate acyltransferase alpha (AGPAT1)
4. Water + PA(i-20:0/15:0) => DG(i-20:0/15:0/0:0) + Phosphate; catalysed by Phosphatidate phosphatase LPIN1 (LPIN1)
5. Anteisopentadecanoyl-CoA + DG(i-20:0/15:0/0:0) => Coenzyme A + TG(i-20:0/15:0/a-15:0); catalysed by Diacylglycerol O-acyltransferase 1 (DGAT1)

Linked pathways:
Glycolysis via Dihydroxyacetone phosphate

Proteins:
Glycerol-3-phosphate acyltransferase 1, mitochondrial (GPAM, Q9HCL2); Glycerol-3-phosphate dehydrogenase [NAD(+)], cytoplasmic (GPD1, P21695); 1-acyl-sn-glycerol-3-phosphate acyltransferase alpha (AGPAT1, Q99943); Diacylglycerol O-acyltransferase 1 (DGAT1, O75907); Phosphatidate phosphatase LPIN1 (LPIN1, Q14693)

Metabolites:
Anteisopentadecanoyl-CoA; Coenzyme A; DG(i-20:0/15:0/0:0); Dihydroxyacetone phosphate; Glycerol 3-phosphate; Hydrogen Ion; Isoeicosanoyl-CoA; LPA(i-20:0/0:0); NAD; NADH; PA(i-20:0/15:0); Pentadecanoyl-CoA; Phosphate; TG(i-20:0/15:0/a-15:0); Water

References:
PMID 18238778, PMID 21873652, PMID 16214399, PMID 8944226, PMID 24549054, PMID 7772607, PMID 14702039, PMID 17974005

Pathway: De Novo Triacylglycerol Biosynthesis TG(i-20:0/15:0/a-15:0) (SMP0039967, PW040871)